Generated by Sylvain (bioasp/meneco): Transport, Inner Membrane (part 2 of 2)
Organism: an organism or community that the file does not name
265 reactions.
The model file names no subsystems; reactions are grouped by the subsystem or pathway that their identifiers have in BiGG, VMH, KEGG or MetaCyc, so a group may be only a fragment of its pathway.

134. _2-Acyl-sn-glycero-3-phosphoethanolamine (n-C16:0) transporter via facilitated diffusion (periplasm) (2AGPE160tipp)
   2-Acyl-sn-glycero-3-phosphoethanolamine (n-C16:0) [periplasm] -> 2-Acyl-sn-glycero-3-phosphoethanolamine (n-C16:0) [cytosol]

135. Maltotriose transport via ABC system (periplasm) (MALTTRabcpp), EC 3.6.3
   Maltotriose [periplasm] + H2O [cytosol] + ATP [cytosol] -> Phosphate [cytosol] + Maltotriose [cytosol] + H+ [cytosol] + ADP [cytosol]

136. _2-Acyl-sn-glycero-3-phosphatidate (n-C12:0) transporter via facilitated diffusion (periplasm) (2AGPA120tipp)
   2-dodecanoyl-sn-glycerol 3-phosphate [periplasm] -> 2-dodecanoyl-sn-glycerol 3-phosphate [cytosol]

137. D-serine transport in via proton symport (periplasm) (DSERt2pp)
   D-Serine [periplasm] + H+ [periplasm] -> D-Serine [cytosol] + H+ [cytosol]

138. D-glucose transport via PEP:Pyr PTS (periplasm) (GLCptspp)
   D-Glucose [periplasm] + Phosphoenolpyruvate [cytosol] -> D-Glucose 6-phosphate [cytosol] + Pyruvate [cytosol]

139. glycine transport in via sodium symport (periplasm) (GLYt4pp)
   Sodium [periplasm] + Glycine [periplasm] -> Glycine [cytosol] + Sodium [cytosol]

140. Urea transport via facilitate diffusion (periplasm) (UREAtpp)
   Urea [periplasm] <-> Urea [cytosol]

141. xanthine transport in via proton symport (periplasm) (XANt2pp)
   H+ [periplasm] + Xanthine [periplasm] -> Xanthine [cytosol] + H+ [cytosol]

142. M-diaminopimelic acid ABC transport (periplasm) (DAPabcpp)
   meso-2,6-Diaminoheptanedioate [periplasm] + H2O [cytosol] + ATP [cytosol] -> Phosphate [cytosol] + meso-2,6-Diaminoheptanedioate [cytosol] + H+ [cytosol] + ADP [cytosol]

143. D-allose transport via ABC system (periplasm) (ALLabcpp)
   D-Allose [periplasm] + H2O [cytosol] + ATP [cytosol] -> Phosphate [cytosol] + D-Allose [cytosol] + H+ [cytosol] + ADP [cytosol]

144. L-tryptophan reversible transport via proton symport (periplasm) (TRPt2rpp)
   H+ [periplasm] + L-Tryptophan [periplasm] <-> H+ [cytosol] + L-Tryptophan [cytosol]

145. thiol:disulfide reductase (DsbC) (TDSR1)
   fused thiol:disulfide interchange protein (reduced) [cytosol] + protein disulfide isomerase II (oxidized) [periplasm] -> fused thiol:disulfide interchange protein (oxidized) [cytosol] + protein disulfide isomerase II (reduced) [periplasm]

146. _1,2 diacylglycerol transport via flipping (periplasm to cytoplasm, n-C14:1) (12DGR141tipp)
   1,2-Diacyl-sn-glycerol (ditetradec-7-enoyl, n-C14:1) [periplasm] -> 1,2-Diacyl-sn-glycerol (ditetradec-7-enoyl, n-C14:1) [cytosol]

147. sn-glycerol-3-phosphoethanolamine transport via ABC system (periplasm) (G3PEabcpp)
   sn-Glycero-3-phosphoethanolamine [periplasm] + H2O [cytosol] + ATP [cytosol] -> Phosphate [cytosol] + sn-Glycero-3-phosphoethanolamine [cytosol] + H+ [cytosol] + ADP [cytosol]

148. D-galacturonate transport via proton symport, reversible (periplasm) (GALURt2rpp)
   H+ [periplasm] + D-Galacturonate [periplasm] <-> D-Galacturonate [cytosol] + H+ [cytosol]

149. phosphatidate transport via ABC system (n-C18:0, periplasm) (PA180abcpp)
   H2O [cytosol] + ATP [cytosol] + 1,2-dioctadecanoyl-sn-glycerol 3-phosphate [cytosol] -> Phosphate [cytosol] + 1,2-dioctadecanoyl-sn-glycerol 3-phosphate [periplasm] + H+ [cytosol] + ADP [cytosol]

150. Na+/Propionate symporter (periplasm) (PPAt4pp)
   Propionate (n-C3:0) [periplasm] + Sodium [periplasm] -> Propionate (n-C3:0) [cytosol] + Sodium [cytosol]

151. deoxycytidine transport in via proton symport (periplasm) (DCYTt2pp)
   H+ [periplasm] + Deoxycytidine [periplasm] -> H+ [cytosol] + Deoxycytidine [cytosol]

152. h2s transport (periplasm) (H2St1pp)
   Hydrogen sulfide [cytosol] -> Hydrogen sulfide [periplasm]

153. putrescine transport in via proton symport (PTRCt2pp)
   H+ [periplasm] + Putrescine [periplasm] -> Putrescine [cytosol] + H+ [cytosol]

154. putrescine/ornithine antiporter (periplasm) (PTRCORNt7pp)
   Ornithine [cytosol] + Putrescine [periplasm] <-> Ornithine [periplasm] + Putrescine [cytosol]

155. ornithine transport via ABC system (periplasm) (ORNabcpp), EC 3.6.3.21
   Ornithine [periplasm] + H2O [cytosol] + ATP [cytosol] -> Phosphate [cytosol] + Ornithine [cytosol] + H+ [cytosol] + ADP [cytosol]

156. arginine/ornithine antiporter (periplasm) (ARGORNt7pp)
   Ornithine [cytosol] + L-Arginine [periplasm] <-> Ornithine [periplasm] + L-Arginine [cytosol]

157. Arginine/agmatine antiport (periplasm) (ARGAGMt7pp)
   L-Arginine [periplasm] + Agmatine [cytosol] <-> L-Arginine [cytosol] + Agmatine [periplasm]

158. L-arginine transport out via proton antiport (cytoplasm to periplasm) (ARGt3pp)
   H+ [periplasm] + L-Arginine [cytosol] -> H+ [cytosol] + L-Arginine [periplasm]

159. L-arginine transport via ABC system (periplasm) (ARGabcpp), EC 3.6.3.21
   H2O [cytosol] + ATP [cytosol] + L-Arginine [periplasm] -> Phosphate [cytosol] + H+ [cytosol] + L-Arginine [cytosol] + ADP [cytosol]

160. L-proline transport via ABC system (periplasm) (PROabcpp)
   L-Proline [periplasm] + H2O [cytosol] + ATP [cytosol] -> Phosphate [cytosol] + H+ [cytosol] + ADP [cytosol] + L-Proline [cytosol]

161. _2-Acyl-sn-glycero-3-phosphatidate (n-C16:1) transporter via facilitated diffusion (periplasm) (2AGPA161tipp)
   2-hexadec-9-enoyl-sn-glycerol 3-phosphate [periplasm] -> 2-hexadec-9-enoyl-sn-glycerol 3-phosphate [cytosol]

162. D-sorbitol transport via PEP:Pyr PTS (periplasm) (SBTptspp)
   D-Sorbitol [periplasm] + Phosphoenolpyruvate [cytosol] -> D-Sorbitol 6-phosphate [cytosol] + Pyruvate [cytosol]

163. D-Glucosamine 6-phosphate transport via phosphate antiport (periplasm) (GAM6Pt6_2pp)
   2 Phosphate [cytosol] + D-Glucosamine 6-phosphate [periplasm] -> D-Glucosamine 6-phosphate [cytosol] + 2 Phosphate [periplasm]

164. L-rhamnose transport via proton symport (periplasm) (RMNtpp)
   H+ [periplasm] + L-Rhamnose [periplasm] -> L-Rhamnose [cytosol] + H+ [cytosol]

165. cronobetaine outward transport (H+ antiport) (CTBTt2rpp)
   H+ [periplasm] + crotonobetaine [periplasm] <-> crotonobetaine [cytosol] + H+ [cytosol]

166. phenylacetaldehyde reversible transport via proton symport (periplasm) (PACALDt2rpp)
   H+ [periplasm] + Phenylacetaldehyde [periplasm] <-> H+ [cytosol] + Phenylacetaldehyde [cytosol]

167. _2-Acyl-sn-glycero-3-phosphoethanolamine (n-C14:0) transporter via facilitated diffusion (periplasm) (2AGPE140tipp)
   2-Acyl-sn-glycero-3-phosphoethanolamine (n-C14:0) [periplasm] -> 2-Acyl-sn-glycero-3-phosphoethanolamine (n-C14:0) [cytosol]

168. adenosine transport in via proton symport (periplasm) (ADNt2pp)
   Adenosine [periplasm] + H+ [periplasm] -> Adenosine [cytosol] + H+ [cytosol]

169. allantoin transport in via proton symport (periplasm) (ALLTNt2rpp)
   H+ [periplasm] + Allantoin [periplasm] <-> H+ [cytosol] + Allantoin [cytosol]

170. putrescine transport via ABC system (periplasm) (PTRCabcpp), EC 3.6.3.31
   H2O [cytosol] + ATP [cytosol] + Putrescine [periplasm] -> Phosphate [cytosol] + Putrescine [cytosol] + H+ [cytosol] + ADP [cytosol]

171. L-Cysteinylglycine (Cys-Gly) transport via ABC system (periplasm) (CGLYabcpp)
   Cys-Gly [periplasm] + H2O [cytosol] + ATP [cytosol] -> Phosphate [cytosol] + Cys-Gly [cytosol] + H+ [cytosol] + ADP [cytosol]

172. N-Acetyl-D-glucosamine transport via PEP:Pyr PTS  (periplasm) (ACGAptspp)
   Phosphoenolpyruvate [cytosol] + N-Acetyl-D-glucosamine [periplasm] -> Pyruvate [cytosol] + N-Acetyl-D-glucosamine 6-phosphate [cytosol]

173. _2-Acyl-sn-glycero-3-phosphoglycerol (n-C12:0) transporter via facilitated diffusion (periplasm) (2AGPG120tipp)
   2-Acyl-sn-glycero-3-phosphoglycerol (n-C12:0) [periplasm] -> 2-Acyl-sn-glycero-3-phosphoglycerol (n-C12:0) [cytosol]

174. phosphatidylethanolamine transport via ABC system (n-C16:0, periplasm) (PE160abcpp)
   phosphatidylethanolamine (dihexadecanoyl, n-C16:0) [cytosol] + H2O [cytosol] + ATP [cytosol] -> Phosphate [cytosol] + H+ [cytosol] + ADP [cytosol] + phosphatidylethanolamine (dihexadecanoyl, n-C16:0) [periplasm]

175. arsenite efflux via ATP hydrolysis (periplasm) (ASO3t8pp), EC 3.6.3.16
   H2O [cytosol] + ATP [cytosol] + arsenite [cytosol] -> Phosphate [cytosol] + H+ [cytosol] + arsenite [periplasm] + ADP [cytosol]

176. N-acetyl-D-mannosamine transport via PTS  (periplasm) (ACMANAptspp)
   N-Acetyl-D-mannosamine [periplasm] + Phosphoenolpyruvate [cytosol] -> N-Acetyl-D-mannosamine 6-phosphate [cytosol] + Pyruvate [cytosol]

177. thymidine transport in via proton symport (periplasm) (THMDt2pp)
   H+ [periplasm] + Thymidine [periplasm] -> Thymidine [cytosol] + H+ [cytosol]

178. D-xylose transport in via proton symport (periplasm) (XYLt2pp)
   D-Xylose [periplasm] + H+ [periplasm] -> H+ [cytosol] + D-Xylose [cytosol]

179. phosphatidate transport via ABC system (n-C14:1, periplasm) (PA141abcpp)
   H2O [cytosol] + ATP [cytosol] + 1,2-ditetradec-7-enoyl-sn-glycerol 3-phosphate [cytosol] -> Phosphate [cytosol] + H+ [cytosol] + ADP [cytosol] + 1,2-ditetradec-7-enoyl-sn-glycerol 3-phosphate [periplasm]

180. L-glutamine transport via ABC system (periplasm) (GLNabcpp), EC 3.6.3.21
   H2O [cytosol] + L-Glutamine [periplasm] + ATP [cytosol] -> Phosphate [cytosol] + H+ [cytosol] + L-Glutamine [cytosol] + ADP [cytosol]

181. D-glucose transport in via proton symport (periplasm) (GLCt2pp)
   H+ [periplasm] + D-Glucose [periplasm] -> D-Glucose [cytosol] + H+ [cytosol]

182. D-galactose transport via ABC system (periplasm) (GALabcpp), EC 3.6.3.17
   H2O [cytosol] + D-Galactose [periplasm] + ATP [cytosol] -> Phosphate [cytosol] + H+ [cytosol] + ADP [cytosol] + D-Galactose [cytosol]

183. maltohexaose transport via ABC system (periplasm) (MALTHXabcpp)
   Maltohexaose [periplasm] + H2O [cytosol] + ATP [cytosol] -> Phosphate [cytosol] + H+ [cytosol] + Maltohexaose [cytosol] + ADP [cytosol]

184. D-mannose transport via PEP:Pyr PTS (periplasm) (MANptspp)
   D-Mannose [periplasm] + Phosphoenolpyruvate [cytosol] -> D-Mannose 6-phosphate [cytosol] + Pyruvate [cytosol]

185. D-methionine transport via ABC system (periplasm) (METDabcpp)
   H2O [cytosol] + ATP [cytosol] + D-Methionine [periplasm] -> Phosphate [cytosol] + D-Methionine [cytosol] + H+ [cytosol] + ADP [cytosol]

186. L-glutamate transport via ABC system (periplasm) (GLUabcpp), EC 3.6.3.21
   H2O [cytosol] + ATP [cytosol] + L-Glutamate [periplasm] -> Phosphate [cytosol] + L-Glutamate [cytosol] + H+ [cytosol] + ADP [cytosol]

187. Mannose-6-phosphate transport via phosphate antiport (periplasm) (MAN6Pt6_2pp)
   2 Phosphate [cytosol] + D-Mannose 6-phosphate [periplasm] -> D-Mannose 6-phosphate [cytosol] + 2 Phosphate [periplasm]

188. _2-Acyl-sn-glycero-3-phosphoglycerol (n-C14:0) transporter via facilitated diffusion (periplasm) (2AGPG140tipp)
   2-Acyl-sn-glycero-3-phosphoglycerol (n-C14:0) [periplasm] -> 2-Acyl-sn-glycero-3-phosphoglycerol (n-C14:0) [cytosol]

189. phosphatidate transport via ABC system (n-C14:0, periplasm) (PA140abcpp)
   1,2-ditetradecanoyl-sn-glycerol 3-phosphate [cytosol] + H2O [cytosol] + ATP [cytosol] -> Phosphate [cytosol] + H+ [cytosol] + 1,2-ditetradecanoyl-sn-glycerol 3-phosphate [periplasm] + ADP [cytosol]

190. phosphatidylglycerophosphate transport via ABC system (n-C12:0, periplasm) (PGP120abcpp)
   Phosphatidylglycerophosphate (didodecanoyl, n-C12:0) [cytosol] + H2O [cytosol] + ATP [cytosol] -> Phosphate [cytosol] + H+ [cytosol] + ADP [cytosol] + Phosphatidylglycerophosphate (didodecanoyl, n-C12:0) [periplasm]

191. Dihydroxyacetone transport via facilitated diffusion (periplasm) (DHAtpp)
   Dihydroxyacetone [periplasm] <-> Dihydroxyacetone [cytosol]

192. enterochelin transport (secretion) (FEENTERtpp)
   H+ [periplasm] + Enterochelin [cytosol] -> Enterochelin [periplasm] + H+ [cytosol]

193. glycerol transport via channel (periplasm) (GLYCtpp)
   Glycerol [cytosol] <-> Glycerol [periplasm]

194. phosphatidylethanolamine transport via ABC system (n-C14:1, periplasm) (PE141abcpp)
   phosphatidylethanolamine (ditetradec-7-enoyl, n-C14:1) [cytosol] + H2O [cytosol] + ATP [cytosol] -> Phosphate [cytosol] + H+ [cytosol] + ADP [cytosol] + phosphatidylethanolamine (ditetradec-7-enoyl, n-C14:1) [periplasm]

195. D-galactonate transport via proton symport (periplasm) (GALCTNt2pp)
   H+ [periplasm] + D-Galactonate [periplasm] -> D-Galactonate [cytosol] + H+ [cytosol]

196. _1,2 diacylglycerol transport via flipping (periplasm to cytoplasm, n-C18:0) (12DGR180tipp)
   1,2-Diacyl-sn-glycerol (dioctadecanoyl, n-C18:0) [periplasm] -> 1,2-Diacyl-sn-glycerol (dioctadecanoyl, n-C18:0) [cytosol]

197. _2-Acyl-sn-glycero-3-phosphoglycerol (n-C18:0) transporter via facilitated diffusion (periplasm) (2AGPG180tipp)
   2-Acyl-sn-glycero-3-phosphoglycerol (n-C18:0) [periplasm] -> 2-Acyl-sn-glycero-3-phosphoglycerol (n-C18:0) [cytosol]

198. _2-Acyl-sn-glycero-3-phosphoethanolamine (n-C16:1) transporter via facilitated diffusion (periplasm) (2AGPE161tipp)
   2-Acyl-sn-glycero-3-phosphoethanolamine (n-C16:1) [periplasm] -> 2-Acyl-sn-glycero-3-phosphoethanolamine (n-C16:1) [cytosol]

199. deoxyguanosine transport in via proton symport (periplasm) (DGSNt2pp)
   H+ [periplasm] + Deoxyguanosine [periplasm] -> Deoxyguanosine [cytosol] + H+ [cytosol]

200. Glucose-6-phosphate transport via phosphate antiport (periplasm) (G6Pt6_2pp)
   2 Phosphate [cytosol] + D-Glucose 6-phosphate [periplasm] -> D-Glucose 6-phosphate [cytosol] + 2 Phosphate [periplasm]

201. D-cysteine uptake via ABC system (periplasm) (CYSDabcpp)
   D-Cysteine [periplasm] + H2O [cytosol] + ATP [cytosol] -> Phosphate [cytosol] + D-Cysteine [cytosol] + H+ [cytosol] + ADP [cytosol]

202. L-tyrosine reversible transport via proton symport (periplasm) (TYRt2rpp)
   L-Tyrosine [periplasm] + H+ [periplasm] <-> L-Tyrosine [cytosol] + H+ [cytosol]

203. L-phenylalanine reversible transport via proton symport (periplasm) (PHEt2rpp)
   L-Phenylalanine [periplasm] + H+ [periplasm] <-> H+ [cytosol] + L-Phenylalanine [cytosol]

204. hydrogen transport diffusion (periplasm) (H2tpp)
   H2 [periplasm] <-> H2 [cytosol]

205. L-isoleucine reversible transport via proton symport (periplasm) (ILEt2rpp)
   L-Isoleucine [periplasm] + H+ [periplasm] <-> L-Isoleucine [cytosol] + H+ [cytosol]

206. maltotetraose transport via ABC system (periplasm) (MALTTTRabcpp), EC 3.6.3
   Maltotetraose [periplasm] + H2O [cytosol] + ATP [cytosol] -> Phosphate [cytosol] + H+ [cytosol] + Maltotetraose [cytosol] + ADP [cytosol]

207. L-aspartate transport via ABC system (periplasm) (ASPabcpp), EC 3.6.3.21
   L-Aspartate [periplasm] + H2O [cytosol] + ATP [cytosol] -> Phosphate [cytosol] + L-Aspartate [cytosol] + H+ [cytosol] + ADP [cytosol]

208. N-acetylmuramate transport via PEP:Pyr PTS (periplasm) (ACMUMptspp)
   N-Acetylmuramate [periplasm] + Phosphoenolpyruvate [cytosol] -> N-acetylmuramate 6-phosphate [cytosol] + Pyruvate [cytosol]

209. D-xylose transport via ABC system (periplasm) (XYLabcpp)
   D-Xylose [periplasm] + H2O [cytosol] + ATP [cytosol] -> Phosphate [cytosol] + H+ [cytosol] + ADP [cytosol] + D-Xylose [cytosol]

210. inosine transport in via proton symport (periplasm) (INSt2pp)
   Inosine [periplasm] + H+ [periplasm] -> Inosine [cytosol] + H+ [cytosol]

211. Pantothenate sodium symporter (periplasm) (PNTOt4pp)
   (R)-Pantothenate [periplasm] + Sodium [periplasm] -> (R)-Pantothenate [cytosol] + Sodium [cytosol]

212. sn-glycerol-3-phosphoethanolamine transport via ABC system (periplasm) (G3PIabcpp)
   H2O [cytosol] + sn-Glycero-3-phospho-1-inositol [periplasm] + ATP [cytosol] -> Phosphate [cytosol] + H+ [cytosol] + ADP [cytosol] + sn-Glycero-3-phospho-1-inositol [cytosol]

213. _2-oxoglutarate reversible transport via symport (periplasm) (AKGt2rpp)
   H+ [periplasm] + 2-Oxoglutarate [periplasm] <-> H+ [cytosol] + 2-Oxoglutarate [cytosol]

214. sn-glycerol-3-phosphocholine transport via ABC system (periplasm) (G3PCabcpp)
   sn-Glycero-3-phosphocholine [periplasm] + H2O [cytosol] + ATP [cytosol] -> Phosphate [cytosol] + H+ [cytosol] + sn-Glycero-3-phosphocholine [cytosol] + ADP [cytosol]

215. butanesulfonate transport via ABC system (periplasm) (BUTSO3abcpp)
   H2O [cytosol] + butanesulfonate [periplasm] + ATP [cytosol] -> Phosphate [cytosol] + butanesulfonate [cytosol] + H+ [cytosol] + ADP [cytosol]

216. Aspartate transport via proton symport (2 H) (periplasm) (ASPt2_2pp)
   2 H+ [periplasm] + L-Aspartate [periplasm] -> L-Aspartate [cytosol] + 2 H+ [cytosol]

217. H2O transport via diffusion (periplasm) (H2Otpp)
   H2O [periplasm] <-> H2O [cytosol]

218. phosphatidate transport via ABC system (n-C16:0, periplasm) (PA160abcpp)
   H2O [cytosol] + ATP [cytosol] + 1,2-dihexadecanoyl-sn-glycerol 3-phosphate [cytosol] -> Phosphate [cytosol] + 1,2-dihexadecanoyl-sn-glycerol 3-phosphate [periplasm] + H+ [cytosol] + ADP [cytosol]

219. _3-phenylpropionate transport via proton symport, reversible (periplasm) (PPPNt2rpp)
   H+ [periplasm] + Phenylpropanoate [periplasm] <-> Phenylpropanoate [cytosol] + H+ [cytosol]

220. Glycine betaine transport via proton symport (periplasm) (GLYBt2pp)
   H+ [periplasm] + Glycine betaine [periplasm] -> H+ [cytosol] + Glycine betaine [cytosol]

221. ethanol reversible transport via proton symport (periplasm) (ETOHt2rpp)
   Ethanol [periplasm] + H+ [periplasm] <-> H+ [cytosol] + Ethanol [cytosol]

222. _3-hydroxycinnamic acid transport via proton symport, reversible (periplasm) (HCINNMt2rpp)
   H+ [periplasm] + 3-hydroxycinnamic acid [periplasm] <-> H+ [cytosol] + 3-hydroxycinnamic acid [cytosol]

223. L-histidine transport via ABC system (periplasm) (HISabcpp), EC 3.6.3.21
   H2O [cytosol] + ATP [cytosol] + L-Histidine [periplasm] -> Phosphate [cytosol] + L-Histidine [cytosol] + H+ [cytosol] + ADP [cytosol]

224. acetoacetate transport via proton symport  (periplasm) (ACACt2pp)
   Acetoacetate [periplasm] + H+ [periplasm] <-> H+ [cytosol] + Acetoacetate [cytosol]

225. Fructose-6-phosphate transport via phosphate antiport (periplasm) (F6Pt6_2pp)
   2 Phosphate [cytosol] + D-Fructose 6-phosphate [periplasm] -> 2 Phosphate [periplasm] + D-Fructose 6-phosphate [cytosol]

226. phosphatidylglycerophosphate transport via ABC system (n-C18:0, periplasm) (PGP180abcpp)
   Phosphatidylglycerophosphate (dioctadecanoyl, n-C18:0) [cytosol] + H2O [cytosol] + ATP [cytosol] -> Phosphate [cytosol] + Phosphatidylglycerophosphate (dioctadecanoyl, n-C18:0) [periplasm] + H+ [cytosol] + ADP [cytosol]

227. NMN transport via NMN glycohydrolase (periplasm) (NMNt7pp), EC 3.2.2.14
   H2O [cytosol] + NMN [periplasm] -> Nicotinamide [cytosol] + H+ [cytosol] + alpha-D-Ribose 5-phosphate [cytosol]

228. Nicotinic acid uptake (periplasm) (NACtpp)
   Nicotinate [periplasm] -> Nicotinate [cytosol]

229. L-methionine transport via ABC system (periplasm) (METabcpp)
   L-Methionine [periplasm] + H2O [cytosol] + ATP [cytosol] -> Phosphate [cytosol] + L-Methionine [cytosol] + H+ [cytosol] + ADP [cytosol]

230. _2-dehydro-3-deoxy-D-gluconate transport via proton symport, reversible (periplasm) (DDGLCNt2rpp)
   H+ [periplasm] + 2-Dehydro-3-deoxy-D-gluconate [periplasm] <-> H+ [cytosol] + 2-Dehydro-3-deoxy-D-gluconate [cytosol]

231. CO2 transporter via diffusion (periplasm) (CO2tpp)
   CO2 [periplasm] <-> CO2 [cytosol]

232. _3-(3-hydroxyphenyl)propionate transport via proton symport, reversible (periplasm) (HPPPNt2rpp)
   H+ [periplasm] + 3-(3-hydroxy-phenyl)propionate [periplasm] <-> H+ [cytosol] + 3-(3-hydroxy-phenyl)propionate [cytosol]

233. _2,3-diaminopropionate transport in via proton symport (23DAPPAt2pp)
   2,3-diaminopropionate [periplasm] + H+ [periplasm] -> 2,3-diaminopropionate [cytosol] + H+ [cytosol]

234. phosphatidate transport via ABC system (n-C16:1, periplasm) (PA161abcpp)
   1,2-dihexadec-9-enoyl-sn-glycerol 3-phosphate [cytosol] + H2O [cytosol] + ATP [cytosol] -> Phosphate [cytosol] + 1,2-dihexadec-9-enoyl-sn-glycerol 3-phosphate [periplasm] + H+ [cytosol] + ADP [cytosol]

235. D-ribose transport via ABC system (periplasm) (RIBabcpp), EC 3.6.3.17
   D-Ribose [periplasm] + H2O [cytosol] + ATP [cytosol] -> Phosphate [cytosol] + D-Ribose [cytosol] + H+ [cytosol] + ADP [cytosol]

236. _1,2 diacylglycerol transport via flipping (periplasm to cytoplasm, n-C14:0) (12DGR140tipp)
   1,2-Diacyl-sn-glycerol (ditetradecanoyl, n-C14:0) [periplasm] -> 1,2-Diacyl-sn-glycerol (ditetradecanoyl, n-C14:0) [cytosol]

237. aerobactin transport via ABC system (periplasm) (ARBTNabcpp)
   Aerobactin [periplasm] + H2O [cytosol] + ATP [cytosol] -> Phosphate [cytosol] + H+ [cytosol] + Aerobactin [cytosol] + ADP [cytosol]

238. Butyrate transport via proton symport, reversible (periplasm) (BUTt2rpp)
   H+ [periplasm] + Butyrate (n-C4:0) [periplasm] <-> Butyrate (n-C4:0) [cytosol] + H+ [cytosol]

239. L-asparate transport via proton symport (3 H) (periplasm) (ASPt2_3pp)
   3 H+ [periplasm] + L-Aspartate [periplasm] -> L-Aspartate [cytosol] + 3 H+ [cytosol]

240. Fructose transport via PEP:Pyr PTS (f6p generating) (periplasm) (FRUpts2pp)
   D-Fructose [periplasm] + Phosphoenolpyruvate [cytosol] -> Pyruvate [cytosol] + D-Fructose 6-phosphate [cytosol]

241. (R)-Propane-1,2-diol facilitated transport (periplasm) (12PPDRtpp)
   (R)-Propane-1,2-diol [periplasm] <-> (R)-Propane-1,2-diol [cytosol]

242. L-aspartate transport in via proton symport (periplasm) (ASPt2pp)
   H+ [periplasm] + L-Aspartate [periplasm] -> L-Aspartate [cytosol] + H+ [cytosol]

243. phosphatidylglycerol transport via ABC system (n-C14:0, periplasm) (PG140abcpp)
   Phosphatidylglycerol (ditetradecanoyl, n-C14:0) [cytosol] + H2O [cytosol] + ATP [cytosol] -> Phosphate [cytosol] + H+ [cytosol] + ADP [cytosol] + Phosphatidylglycerol (ditetradecanoyl, n-C14:0) [periplasm]

244. L-isoleucine transport via ABC system (periplasm) (ILEabcpp)
   L-Isoleucine [periplasm] + H2O [cytosol] + ATP [cytosol] -> Phosphate [cytosol] + L-Isoleucine [cytosol] + H+ [cytosol] + ADP [cytosol]

245. Lactose transport via proton symport (periplasm) (LCTStpp)
   H+ [periplasm] + Lactose [periplasm] <-> H+ [cytosol] + Lactose [cytosol]

246. Lactose transport via proton aniport (periplasm) (LCTSt3ipp)
   H+ [periplasm] + Lactose [cytosol] -> H+ [cytosol] + Lactose [periplasm]

247. melibiose transport in via symport (periplasm) (MELIBt2pp)
   H+ [periplasm] + Melibiose [periplasm] -> Melibiose [cytosol] + H+ [cytosol]

248. melibiose transport in via antiport (periplasm) (MELIBt3ipp)
   Melibiose [cytosol] + H+ [periplasm] -> Melibiose [periplasm] + H+ [cytosol]

249. D-carnitine transport via ABC system (periplasm) (CRNDabcpp)
   D-Carnitine [periplasm] + H2O [cytosol] + ATP [cytosol] -> Phosphate [cytosol] + H+ [cytosol] + ADP [cytosol] + D-Carnitine [cytosol]

250. D-carnitine outward transport (H+ antiport) (CRNDt2rpp)
   H+ [periplasm] + D-Carnitine [periplasm] <-> H+ [cytosol] + D-Carnitine [cytosol]

251. L-carnitine/D-carnitine antiporter (periplasm) (CRNt8pp)
   L-Carnitine [periplasm] + D-Carnitine [cytosol] -> L-Carnitine [cytosol] + D-Carnitine [periplasm]

252. L-threonine efflux transport via proton antiport (periplasm) (THRt2pp)
   H+ [periplasm] + L-Threonine [cytosol] -> L-Threonine [periplasm] + H+ [cytosol]

253. L-threonine reversible transport via proton symport (periplasm) (THRt2rpp)
   L-Threonine [periplasm] + H+ [periplasm] <-> H+ [cytosol] + L-Threonine [cytosol]

254. L-threonine transport via ABC system (periplasm) (THRabcpp)
   L-Threonine [periplasm] + H2O [cytosol] + ATP [cytosol] -> Phosphate [cytosol] + H+ [cytosol] + ADP [cytosol] + L-Threonine [cytosol]

255. L-threonine  via sodium symport (periplasm) (THRt4pp)
   L-Threonine [periplasm] + Sodium [periplasm] -> L-Threonine [cytosol] + Sodium [cytosol]

256. L-cysteine export via ABC system (cytoplasm to periplasm) (CYSabc2pp), EC 3.6.3.21
   L-Cysteine [cytosol] + H2O [cytosol] + ATP [cytosol] -> Phosphate [cytosol] + L-Cysteine [periplasm] + H+ [cytosol] + ADP [cytosol]

257. L-cysteine uptake via ABC system (periplasm) (CYSabcpp), EC 3.6.3.21
   L-Cysteine [periplasm] + H2O [cytosol] + ATP [cytosol] -> Phosphate [cytosol] + L-Cysteine [cytosol] + H+ [cytosol] + ADP [cytosol]

258. L-cysteine export via facilitated transport (CYStpp)
   L-Cysteine [cytosol] -> L-Cysteine [periplasm]

259. L-arabinose transport via ABC system (periplasm) (ARBabcpp), EC 3.6.3.17
   H2O [cytosol] + ATP [cytosol] + L-Arabinose [periplasm] -> Phosphate [cytosol] + L-Arabinose [cytosol] + H+ [cytosol] + ADP [cytosol]

260. L-arabinose transport via proton antiport (periplasm) (ARBt3ipp)
   H+ [periplasm] + L-Arabinose [cytosol] -> H+ [cytosol] + L-Arabinose [periplasm]

261. L-arabinose transport via proton symport (periplasm) (ARBt2rpp)
   H+ [periplasm] + L-Arabinose [periplasm] <-> L-Arabinose [cytosol] + H+ [cytosol]

262. Indole transport via proton symport, reversible (periplasm) (INDOLEt2rpp)
   H+ [periplasm] + Indole [periplasm] <-> Indole [cytosol] + H+ [cytosol]

263. Indole transport via proton symport, irreversible (periplasm) (INDOLEt2pp)
   Indole [cytosol] + H+ [cytosol] -> H+ [periplasm] + Indole [periplasm]

264. Reduced glutathione via ABC system (periplasm) (GTHRDabcpp)
   Reduced glutathione [periplasm] + H2O [cytosol] + ATP [cytosol] -> Phosphate [cytosol] + Reduced glutathione [cytosol] + H+ [cytosol] + ADP [cytosol]

265. glutathione export via ABC system (cytoplasm to periplasm) (GTHRDabc2pp)
   Reduced glutathione [cytosol] + H2O [cytosol] + ATP [cytosol] -> Phosphate [cytosol] + Reduced glutathione [periplasm] + H+ [cytosol] + ADP [cytosol]